Butanoate metabolism in Staphylococcus epidermidis NIH08001
Subsystem of AGORA2 Staphylococcus epidermidis NIH08001, a genome-scale metabolic model of Staphylococcus epidermidis NIH08001, version 2.01. It holds 6 reactions and 10 genes.

reaction | equation | compartment | EC | gene rule | PMID
2HYDOGDH: 2-hydroxyglutarate dehydrogenase | 2-Oxoglutarate + H+ + NADH <=> 2-hydroxyglutarate + NAD+ | cytosol | 1.1.99.2 | WP_002504915.1 | -
ACLDC: acetolactate decarboxylase | (S)-2-Acetolactate + H+ => (R)-Acetoin + CO2 | cytosol | 4.1.1.5 | HMPREF1390_RS03515 or budA [WP_001830626.1] | -
ACTNDH: acetoin dehydrogenase complex | (R)-Acetoin + CoA + NAD+ <=> Acetaldehyde + Acetyl-CoA + H+ + NADH | cytosol | 2.3.1.190 | HMPREF1390_RS04280 and HMPREF1390_RS04285 and HMPREF1390_RS04295 and HMPREF1390_RS04290 | -
BTDD_RR: R R butanediol dehydrogenase | R R 2 3 Butanediol + NAD+ <=> (R)-Acetoin + H+ + NADH | cytosol | 1.1.1.4 | HMPREF1390_RS03975 | -
ACOAD1: acyl-CoA dehydrogenase (butanoyl-CoA) | crotonoyl-CoA(4-) + H+ + NADH <=> Butanoyl-CoA + NAD+ | cytosol | 1.3.8.1 | HMPREF1390_RS02220 | -
SBTDOX: (S,S)-Butane-2,3-diol:NAD+ oxidoreductase | (S,S)-2,3-Butanediol + NAD+ <=> (S)-Acetoin + H+ + NADH | cytosol | 1.1.1.76 | HMPREF1390_RS04535 | -

Genes: WP_002504915.1, HMPREF1390_RS03515, budA, HMPREF1390_RS02220, HMPREF1390_RS04280, HMPREF1390_RS04285, HMPREF1390_RS04295, HMPREF1390_RS04290, HMPREF1390_RS03975, HMPREF1390_RS04535